Generic genome-scale metabolic model of Homo sapiens (QuantitativeBiology/ai-hackathon-humangem): Chondroitin sulfate degradation
Organism: Homo sapiens
44 reactions and 16 genes.

1. chondroitin sulfate A (GalNAc4S-GlcA) proteoglycan hydrolysis (MAR07501)
   chondroitin sulfate A (GalNAc4S-GlcA) proteoglycan + H2O => [protein]-L-serine + chondroitin sulfate A (GalNAc4S-GlcA), free chain  (lysosome)

2. arylsulfatase B (chondroitin sulfate A (GalNAc4S-GlcA), free chain) (MAR07502), EC 3.1.6.12
   chondroitin sulfate A (GalNAc4S-GlcA), free chain + H2O => chondroitin sulfate A (GalNAc4S-GlcA), degradation product 1 + H+ + sulfate  (lysosome)
   Genes: ARSB

3. beta-N-acetylhexosaminidase (chondroitin sulfate A) (MAR07504), EC 3.2.1.52
   chondroitin sulfate A (GalNAc4S-GlcA), degradation product 1 + H2O => chondroitin sulfate A (GalNAc4S-GlcA), degradation product 2 + N-acetylgalactosamine  (lysosome)
   Genes: HEXB or HEXD or HEXA

4. beta-glucuronidase (chondroitin sulfate A) (MAR07505), EC 3.2.1.31
   chondroitin sulfate A (GalNAc4S-GlcA), degradation product 2 + H2O => chondroitin sulfate A (GalNAc4S-GlcA), degradation product 3 + glucuronate  (lysosome)
   Genes: KL or GUSB

5. arylsulfatase B (chondroitin sulfate A (GalNAc4S-GlcA), degradation product 3) (MAR07506), EC 3.1.6.12
   chondroitin sulfate A (GalNAc4S-GlcA), degradation product 3 + H2O => chondroitin sulfate A (GalNAc4S-GlcA), degradation product 4 + H+ + sulfate  (lysosome)
   Genes: ARSB

6. hyaluronoglucosaminidase (chondroitin sulfate A) (MAR07507), EC 3.2.1.35, 3.2.1.52
   chondroitin sulfate A (GalNAc4S-GlcA), degradation product 4 + H2O => chondroitin sulfate A (GalNAc4S-GlcA), degradation product 5 + N-acetylgalactosamine  (lysosome)
   Genes: HEXB or HYAL2 or HYAL4 or SPAM1 or HYAL1 or HEXD or HYAL3 or HEXA

7. chondroitin sulfate A (GalNAc4S-GlcA), degradation product 5 hydrolysis (MAR07508)
   chondroitin sulfate A (GalNAc4S-GlcA), degradation product 5 + 4 H2O => D-xylose + 2 galactose + glucuronate + H+ + sulfate  (lysosome)

8. hyaluronoglucosaminidase (chondroitin sulfate A (GalNAc4S-GlcA), free chain) (MAR07503), EC 3.2.1.35, 3.2.1.52
   chondroitin sulfate A (GalNAc4S-GlcA), free chain + 2 H2O => chondroitin sulfate A (GalNAc4S-GlcA), degradation product 2 + H+ + N-acetylgalactosamine + sulfate  (lysosome)
   Genes: HEXB or HYAL2 or HYAL4 or HYAL1 or HEXD or HYAL3 or HEXA

9. chondroitin sulfate B - dermatan... hydrolysis (MAR07513)
   chondroitin sulfate B - dermatan sulfate (IdoA2S-GalNAc4S) proteoglycan + H2O => [protein]-L-serine + chondroitin sulfate B - dermatan sulfate (IdoA2S-GalNAc4S), free chain  (lysosome)

10. arylsulfatase B (MAR07514), EC 3.1.6.12
   chondroitin sulfate B - dermatan sulfate (IdoA2S-GalNAc4S), free chain + H2O => chondroitin sulfate B - dermatan sulfate (IdoA2S-GalNAc4S), degradation product 1 + H+ + sulfate  (lysosome)
   Genes: ARSB

11. beta-N-acetylhexosaminidase (MAR07516), EC 3.2.1.52
   chondroitin sulfate B - dermatan sulfate (IdoA2S-GalNAc4S), degradation product 1 + H2O => chondroitin sulfate B - dermatan sulfate (IdoA2S-GalNAc4S), degradation product 2 + N-acetylgalactosamine  (lysosome)
   Genes: HEXB or HEXD or HEXA

12. iduronate 2-sulfatase (MAR07517), EC 3.1.6.13
   chondroitin sulfate B - dermatan sulfate (IdoA2S-GalNAc4S), degradation product 2 + H2O => chondroitin sulfate B - dermatan sulfate (IdoA2S-GalNAc4S), degradation product 3 + H+ + sulfate  (lysosome)
   Genes: IDS

13. alpha-L-iduronidase (MAR07518), EC 3.2.1.76
   chondroitin sulfate B - dermatan sulfate (IdoA2S-GalNAc4S), degradation product 3 + H2O => chondroitin sulfate A (GalNAc4S-GlcA), degradation product 3 + L-iduronic acid  (lysosome)
   Genes: IDUA

14. hyaluronoglucosaminidase (MAR07515), EC 3.2.1.35, 3.2.1.52
   chondroitin sulfate B - dermatan sulfate (IdoA2S-GalNAc4S), free chain + 2 H2O => chondroitin sulfate B - dermatan sulfate (IdoA2S-GalNAc4S), degradation product 2 + H+ + N-acetylgalactosamine + sulfate  (lysosome)
   Genes: HEXB or HYAL2 or HYAL4 or SPAM1 or HYAL1 or HEXD or HYAL3 or HEXA

15. chondroitin sulfate C (GalNAc6S-GlcA) proteoglycan hydrolysis (MAR07525)
   chondroitin sulfate C (GalNAc6S-GlcA) proteoglycan + H2O => [protein]-L-serine + chondroitin sulfate C (GalNAc6S-GlcA), free chain  (lysosome)

16. N-acetylgalactosamine-6-sulfatase (chondroitin sulfate C) (MAR07526), EC 3.1.6.4, 3.2.1.18, 3.2.1.23, 3.4.16.5
   chondroitin sulfate C (GalNAc6S-GlcA), free chain + H2O => chondroitin sulfate C (GalNAc6S-GlcA), degradation product 1 + H+ + sulfate  (lysosome)
   Genes: CTSA and GALNS and GLB1

17. beta-N-acetylhexosaminidase (chondroitin sulfate C) (MAR07528), EC 3.2.1.52
   chondroitin sulfate C (GalNAc6S-GlcA), degradation product 1 + H2O => chondroitin sulfate C (GalNAc6S-GlcA), degradation product 2 + N-acetylgalactosamine  (lysosome)
   Genes: HEXB or HEXD or HEXA

18. beta-glucuronidase (chondroitin sulfate C) (MAR07529), EC 3.2.1.31
   chondroitin sulfate C (GalNAc6S-GlcA), degradation product 2 + H2O => chondroitin sulfate C (GalNAc6S-GlcA), degradation product 3 + glucuronate  (lysosome)
   Genes: KL or GUSB

19. N-acetylgalactosamine-6-sulfatase (chondroitin sulfate C...) (MAR07530), EC 3.1.6.4, 3.2.1.18, 3.2.1.23, 3.4.16.5
   chondroitin sulfate C (GalNAc6S-GlcA), degradation product 3 + H2O => chondroitin sulfate C (GalNAc6S-GlcA), degradation product 4 + H+ + sulfate  (lysosome)
   Genes: CTSA and GALNS and GLB1

20. beta-N-acetylhexosaminidase (chondroitin sulfate C) (MAR07532), EC 3.2.1.52
   chondroitin sulfate C (GalNAc6S-GlcA), degradation product 4 + H2O => chondroitin sulfate C (GalNAc6S-GlcA), degradation product 5 + N-acetylgalactosamine  (lysosome)
   Genes: HEXB or HEXD or HEXA

21. chondroitin sulfate C (GalNAc6S-GlcA), degradation product 5 hydrolysis (MAR07533)
   chondroitin sulfate C (GalNAc6S-GlcA), degradation product 5 + 4 H2O => D-xylose + 2 galactose + glucuronate + H+ + sulfate  (lysosome)

22. beta-N-acetylhexosaminidase (chondroitin sulfate C) (MAR07531), EC 3.2.1.52
   chondroitin sulfate C (GalNAc6S-GlcA), degradation product 3 + 2 H2O => chondroitin sulfate C (GalNAc6S-GlcA), degradation product 5 + H+ + N-acetylgalactosamine + sulfate  (lysosome)
   Genes: HEXB or HEXD or HEXA

23. beta-N-acetylhexosaminidase (chondroitin sulfate C (GalNAc6S-GlcA), free chain) (MAR07527), EC 3.2.1.52
   chondroitin sulfate C (GalNAc6S-GlcA), free chain + 2 H2O => chondroitin sulfate C (GalNAc6S-GlcA), degradation product 2 + H+ + N-acetylgalactosamine + sulfate  (lysosome)
   Genes: HEXB or HEXD or HEXA

24. chondroitin sulfate D (GlcNAc6S-GlcA2S) proteoglycan hydrolysis (MAR07541)
   chondroitin sulfate D (GlcNAc6S-GlcA2S) proteoglycan + H2O => [protein]-L-serine + chondroitin sulfate D (GlcNAc6S-GlcA2S), free chain  (lysosome)

25. N-acetylgalactosamine-6-sulfatase (chondroitin sulfate D) (MAR07542), EC 3.1.6.4, 3.2.1.18, 3.2.1.23, 3.4.16.5
   chondroitin sulfate D (GlcNAc6S-GlcA2S), free chain + H2O => chondroitin sulfate D (GlcNAc6S-GlcA2S), degradation product 1 + H+ + sulfate  (lysosome)
   Genes: CTSA and GALNS and GLB1

26. beta-N-acetylhexosaminidase (chondroitin sulfate D...) (MAR07544), EC 3.2.1.52
   chondroitin sulfate D (GlcNAc6S-GlcA2S), degradation product 1 + H2O => chondroitin sulfate D (GlcNAc6S-GlcA2S), degradation product 2 + N-acetylgalactosamine  (lysosome)
   Genes: HEXB or HEXD or HEXA

27. chondroitin sulfate D (GlcNAc6S-GlcA2S), degradation product 2 hydrolysis (MAR07545)
   chondroitin sulfate D (GlcNAc6S-GlcA2S), degradation product 2 + H2O => chondroitin sulfate D (GlcNAc6S-GlcA2S), degradation product 3 + H+ + sulfate  (lysosome)

28. beta-glucuronidase (chondroitin sulfate D) (MAR07546), EC 3.2.1.31
   chondroitin sulfate D (GlcNAc6S-GlcA2S), degradation product 3 + H2O => chondroitin sulfate D (GlcNAc6S-GlcA2S), degradation product 4 + glucuronate  (lysosome)
   Genes: KL or GUSB

29. N-acetylgalactosamine-6-sulfatase (chondroitin sulfate D...) (MAR07547), EC 3.1.6.4, 3.2.1.18, 3.2.1.23, 3.4.16.5
   chondroitin sulfate D (GlcNAc6S-GlcA2S), degradation product 4 + H2O => chondroitin sulfate D (GlcNAc6S-GlcA2S), degradation product 5 + H+ + sulfate  (lysosome)
   Genes: CTSA and GALNS and GLB1

30. beta-N-acetylhexosaminidase (chondroitin sulfate D...) (MAR07549), EC 3.2.1.52
   chondroitin sulfate D (GlcNAc6S-GlcA2S), degradation product 5 + H2O => chondroitin sulfate D (GlcNAc6S-GlcA2S), degradation product 6 + N-acetylgalactosamine  (lysosome)
   Genes: HEXB or HEXD or HEXA

31. chondroitin sulfate D (GlcNAc6S-GlcA2S), degradation product 6 hydrolysis (MAR07550)
   chondroitin sulfate D (GlcNAc6S-GlcA2S), degradation product 6 + H2O => chondroitin sulfate C (GalNAc6S-GlcA), degradation product 5 + H+ + sulfate  (lysosome)

32. beta-N-acetylhexosaminidase (chondroitin sulfate D...) (MAR07548), EC 3.2.1.52
   chondroitin sulfate D (GlcNAc6S-GlcA2S), degradation product 4 + 2 H2O => chondroitin sulfate D (GlcNAc6S-GlcA2S), degradation product 6 + H+ + N-acetylgalactosamine + sulfate  (lysosome)
   Genes: HEXB or HEXD or HEXA

33. beta-N-acetylhexosaminidase (chondroitin sulfate D) (MAR07543), EC 3.2.1.52
   chondroitin sulfate D (GlcNAc6S-GlcA2S), free chain + 2 H2O => chondroitin sulfate D (GlcNAc6S-GlcA2S), degradation product 2 + H+ + N-acetylgalactosamine + sulfate  (lysosome)
   Genes: HEXB or HEXD or HEXA

34. chondroitin sulfate E (GalNAc4,6diS-GlcA) proteoglycan hydrolysis (MAR07557)
   chondroitin sulfate E (GalNAc4,6diS-GlcA) proteoglycan + H2O => [protein]-L-serine + chondroitin sulfate E (GalNAc4,6diS-GlcA), free chain  (lysosome)

35. arylsulfatase B (chondroitin sulfate E (GalNAc4,6diS-GlcA), free chain) (MAR07558), EC 3.1.6.12
   chondroitin sulfate E (GalNAc4,6diS-GlcA), free chain + H2O => chondroitin sulfate E (GalNAc4,6diS-GlcA), degradation product 1 + H+ + sulfate  (lysosome)
   Genes: ARSB

36. N-acetylgalactosamine-6-sulfatase (chondroitin sulfate E...) (MAR07560), EC 3.1.6.4, 3.2.1.18, 3.2.1.23, 3.4.16.5
   chondroitin sulfate E (GalNAc4,6diS-GlcA), degradation product 1 + H2O => chondroitin sulfate E (GalNAc4,6diS-GlcA), degradation product 2 + H+ + sulfate  (lysosome)
   Genes: CTSA and GALNS and GLB1

37. beta-N-acetylhexosaminidase (chondroitin sulfate E...) (MAR07561), EC 3.2.1.52
   chondroitin sulfate E (GalNAc4,6diS-GlcA), degradation product 2 + H2O => chondroitin sulfate E (GalNAc4,6diS-GlcA), degradation product 3 + N-acetylgalactosamine  (lysosome)
   Genes: HEXB or HEXD or HEXA

38. beta-glucuronidase (chondroitin sulfate E) (MAR07562), EC 3.2.1.31
   chondroitin sulfate E (GalNAc4,6diS-GlcA), degradation product 3 + H2O => chondroitin sulfate E (GalNAc4,6diS-GlcA), degradation product 4 + glucuronate  (lysosome)
   Genes: KL or GUSB

39. beta-N-acetylhexosaminidase (chondroitin sulfate E...) (MAR07563), EC 3.2.1.52
   chondroitin sulfate E (GalNAc4,6diS-GlcA), degradation product 4 + 3 H2O => chondroitin sulfate E (GalNAc4,6diS-GlcA), degradation product 7 + 2 H+ + N-acetylgalactosamine + 2 sulfate  (lysosome)
   Genes: HEXB or HEXD or HEXA

40. chondroitin sulfate E (GalNAc4,6diS-GlcA), degradation product 7 hydrolysis (MAR07567)
   chondroitin sulfate E (GalNAc4,6diS-GlcA), degradation product 7 + 5 H2O => D-xylose + 2 galactose + glucuronate + 2 H+ + 2 sulfate  (lysosome)

41. arylsulfatase B (chondroitin sulfate E) (MAR07564), EC 3.1.6.12
   chondroitin sulfate E (GalNAc4,6diS-GlcA), degradation product 4 + H2O => chondroitin sulfate E (GalNAc4,6diS-GlcA), degradation product 5 + H+ + sulfate  (lysosome)
   Genes: ARSB

42. carboxypeptidase C (chondroitin sulfate E) (MAR07565), EC 3.4.16.5, 3.2.1.35, 3.1.6.4, 3.2.1.23
   chondroitin sulfate E (GalNAc4,6diS-GlcA), degradation product 5 + H2O => chondroitin sulfate E (GalNAc4,6diS-GlcA), degradation product 6 + H+ + sulfate  (lysosome)
   Genes: CTSA or HYAL2 or HYAL4 or SPAM1 or HYAL1 or GALNS or GLB1 or HYAL3

43. beta-N-acetylhexosaminidase (chondroitin sulfate E...) (MAR07566), EC 3.2.1.52
   chondroitin sulfate E (GalNAc4,6diS-GlcA), degradation product 6 + H2O => chondroitin sulfate E (GalNAc4,6diS-GlcA), degradation product 7 + N-acetylgalactosamine  (lysosome)
   Genes: HEXB or HEXD or HEXA

44. hyaluronoglucosaminidase (chondroitin sulfate E (GalNAc4,6diS-GlcA), free chain) (MAR07559), EC 3.2.1.35, 3.2.1.52
   chondroitin sulfate E (GalNAc4,6diS-GlcA), free chain + 3 H2O => chondroitin sulfate E (GalNAc4,6diS-GlcA), degradation product 3 + 2 H+ + N-acetylgalactosamine + 2 sulfate  (lysosome)
   Genes: HEXB or HYAL2 or HYAL4 or SPAM1 or HYAL1 or HEXD or HYAL3 or HEXA